AGORA2 Enterococcus faecalis TX4244, a genome-scale metabolic model of Enterococcus faecalis TX4244: subsystems with one or two reactions

Cyanoamino acid metabolism
1. 3-cyano-L-alanine carboxy-lyase (3-aminopropiononitrile-forming) (3CALACL)
   L-3-Cyanoalanine + 2 H+ ⇌ 3-Aminopropiononitrile + CO2  (cytosol)
   Genes: WP_002355939.1
2. (Z)-phenylacetaldehyde-oxime hydro-lyase (PACALDOHL)
   (Z)-Phenylacetaldehyde oxime ⇌ Benzyl cyanide + H2O  (cytosol)
   Genes: WP_002394309.1 or HMPREF9497_RS07970

Carbon fixation pathways in prokaryotes
1. 3-Hydroxypropionyl-CoA hydro-lyase (3HPCOAHL)
   3-hydroxypropanoyl-CoA(4-) ⇌ H2O + acryloyl-CoA(4-)  (cytosol)
   Genes: WP_002357164.1

Aminobenzoate degradation
1. 4-Nitrophenyl phosphate phosphohydrolase (4NTPPH2), EC 3.1.3.1, 3.1.3.2, 3.1.3.41
   4-nitrophenyl phosphate(2-) + H2O → H+ + phosphate + 4-Hydroxynitrobenzene, p-Nitrophenol  (cytosol)
   Genes: HMPREF9497_RS04790 or WP_002394527.1 or WP_002414149.1

Tropane, piperidine and pyridine alkaloid biosynthesis
1. acetyl-CoA:pseudotropine O-acetyltransferase (ACCOAOAT)
   Acetyl-CoA + Pseudotropine ⇌ Acetylpseudotropine + CoA  (cytosol)
   Genes: HMPREF9497_RS11085
2. acyl-CoA:pseudotropine O-acyltransferase (ACOAOAT)
   Acyl coenzyme A + Pseudotropine ⇌ CoA + H+ + O-Acylpseudotropine  (cytosol)
   Genes: HMPREF9497_RS11085

Atrazine degradation
1. biuret amidohydrolase (BUAMDH)
   Biuret + H2O ⇌ Allophanate + Ammonium  (cytosol)
   Genes: WP_002394022.1 or HMPREF9497_RS04035 or WP_002371656.1 or HMPREF9497_RS15930
2. Biuret amidohydrolase (BURTADH)
   Biuret + H2O + H+ ⇌ CO2 + Ammonium + Urea  (cytosol)
   Genes: WP_002371656.1 or HMPREF9497_RS15930 or WP_002394022.1 or HMPREF9497_RS04035

C5-branched dibasic acid metabolism
1. (3S)-citryl-CoA oxaloacetate-lyase (acetyl-CoA-forming) (CCOAOAAL)
   (3S)-Citryl-CoA ⇌ Acetyl-CoA + H+ + Oxaloacetate  (cytosol)
   Genes: WP_002387309.1
2. methyloxaloacetate carboxy-lyase (2-oxobutanoate-forming) (MOACL)
   2-Oxobutanoate + CO2 ⇌ H+ + Methyloxaloacetate  (cytosol)
   Genes: HMPREF9497_RS08215 or WP_002355778.1

Caffeine metabolism
1. Caffeate carboxy-lyase (CFTCL)
   trans-caffeate + H+ ⇌ 3,4-Dihydroxystyrene + CO2  (cytosol)
   Genes: WP_002355939.1

Toluene degradation
1. 4-Carboxymethyl-4-methylbut-2-en-1,4-olide methylmutase (CMMBMM)
   4-Methylmuconolactone ⇌ 3-Methylmuconolactone  (cytosol)
   Genes: WP_002365766.1

Nicotine degradation
1. 2,3-Dimethylmalate pyruvate-lyase (DMMPL)
   2,3-Dimethylmalate ⇌ Propionate + Pyruvate  (cytosol)
   Genes: WP_002361188.1

Vitamin C metabolism
1. 2, 3-Dioxo-L-Gulonate Decarboxylase (L-Lyxonate-Forming) (DOGULND1), EC 4.1.1.-
   (4R,5S)-4,5,6-trihydroxy-2,3-dioxohexanoate + H2O → CO2 + L-lyxonate  (cytosol)
   Genes: WP_002355939.1
2. 2, 3-Dioxo-L-Gulonate Decarboxylase (L-Xylonate-Forming) (DOGULND2), EC 4.1.1.-
   (4R,5S)-4,5,6-trihydroxy-2,3-dioxohexanoate + H2O → CO2 + L-xylonate  (cytosol)
   Genes: WP_002355939.1

Heparan sulfate degradation
1. B-galactosidase (Lactulose) (GALASE_LACTL)
   H2O + Lactulose → D-Fructose + D-Galactose  (cytosol)
   Genes: 749494.3.710_15.peg

Bile acid metabolism
1. Glycodeoxycholate hydrolysis by bile salt hydrolase (EC 3.5.1.24) (GDCABSHe)
   Glycodeoxycholic Acid + H2O → deoxycholic acid + Glycine + H+  (extracellular space)
   Genes: WP_002357562.1 or WP_002366997.1 or WP_002394532.1 or WP_002394391.1 or WP_002394581.1 or WP_002394103.1
2. Taurodeoxycholate hydrolysis by bile salt hydrolase (EC 3.5.1.24) (TDCABSHe)
   H2O + Taurodeoxycholic acid → deoxycholic acid + Taurine  (extracellular space)
   Genes: WP_002357562.1 or WP_002366997.1 or WP_002394532.1 or WP_002394103.1 or WP_002394581.1 or WP_002394391.1

Geraniol degradation
1. geranyl-diphosphate diphosphate-lyase [(3R)-linalool-forming] (GDPDPL)
   Geranyl diphosphate + H2O ⇌ (3R)-Linalool + Diphosphate  (cytosol)
   Genes: HMPREF9497_RS08395 or WP_002355823.1
2. geranial:NAD+ oxidoreductase (GRNLOR)
   H2O + NAD+ + trans-Citral ⇌ Geranic acid + 2 H+ + NADH  (cytosol)
   Genes: HMPREF9497_RS09020 or WP_002381968.1

tRNA Charging
1. glutamyl-tRNA reductase (GLUTRR), EC 1.2.1.70
   L-Glutamyl-tRNA(Glu) + H+ + NADPH → L-Glutamate 1-semialdehyde + NADP+ + tRNA (Glu)  (cytosol)
2. Glutamyl-tRNA synthetase (GLUTRS), EC 6.1.1.17
   ATP + L-glutamate + tRNA (Glu) → AMP + L-Glutamyl-tRNA(Glu) + Diphosphate  (cytosol)
   Genes: HMPREF9497_RS03610

Tetrahydrobiopterin metabolism
1. GTP Cyclohydrolase I (GTPCI), EC 3.5.4.16
   GTP + H2O → 7,8-dihydroneopterin 3-triphosphate(4-) + Formate + H+  (cytosol)
   Genes: 749494.3.1964_1.peg

Xylene degradation
1. 2-Hydroxy-3-carboxy-6-oxo-7-methylocta-2,4-dienoate carboxy-lyase (HCMODCL)
   2-Hydroxy-3-carboxy-6-oxo-7-methylocta-2,4-dienoate + H+ ⇌ 2-Hydroxy-6-oxo-7-methylocta-2,4-dienoate + CO2  (cytosol)
   Genes: WP_002355939.1

Glycosphingolipid metabolism
1. Beta-Galactosidase (HMR_0819), EC 3.2.1.23
   gibberellin A1(1-) + H2O → GA2 + D-Galactose  (cytosol)
   Genes: WP_033592075.1 or WP_033627483.1 or HMPREF9497_RS11770

Biosynthesis of siderophore group nonribosomal peptides
1. isochorismatase (ICHORT), EC 3.3.2.1
   H2O + Isochorismate → 2,3-Dihydro-2,3-dihydroxybenzoate + Pyruvate  (cytosol)
   Genes: HMPREF9497_RS16080 or WP_002360970.1

Lipopolysaccharide biosynthesis
1. 3-deoxy-manno-octulosonate cytidylyltransferase (KDOCT2), EC 2.7.7.38
   CTP + 3-Deoxy-D-manno-2-octulosonate → CMP-3-deoxy-D-manno-octulosonate + Diphosphate  (cytosol)
   Genes: HMPREF9497_RS05005 or WP_002359680.1
2. dTDP-4-dehydrorhamnose reductase, reversible (TDPDRRr), EC 1.1.1.133
   dTDP-4-dehydro-6-deoxy-L-mannose(2-) + H+ + NADPH ⇌ dTDP-L-rhamnose + NADP+  (cytosol)
   Genes: HMPREF9497_RS16850 or HMPREF9497_RS16850

Histone phosphorylation
1. [Protein]-L-serine epimerase (LSERE)
   Protein serine ⇌ [Protein]-D-serine  (cytosol)
   Genes: HMPREF9497_RS06410 or WP_002388806.1
2. ATP:protein-L-histidine N(pi)-phosphotransferase (PHPT)
   ATP + Protein histidine → ADP + H+ + Protein N-pros-phosphohistidine  (cytosol)
   Genes: HMPREF9497_RS12495 or WP_002357064.1

Limonene and pinene degradation
1. cis-2-Methyl-5-isopropylhexa-2,5-dienal dehydrogenase (MIPHDDH)
   cis-2-Methyl-5-isopropylhexa-2,5-dienal + H2O + NAD+ ⇌ cis-2-Methyl-5-isopropylhexa-2,5-dienoic acid + 2 H+ + NADH  (cytosol)
   Genes: HMPREF9497_RS09020 or WP_002381968.1
2. trans-2-Methyl-5-isopropylhexa-2,5-dienal dehydrogenase (TMIPHDH)
   H2O + NAD+ + trans-2-Methyl-5-isopropylhexa-2,5-dienal ⇌ 2 H+ + NADH + trans-2-Methyl-5-isopropylhexa-2,5-dienoic acid  (cytosol)
   Genes: WP_002381968.1 or HMPREF9497_RS09020

Primary amine metabolism
1. N-Methyl-2-oxoglutaramate methylamidohydrolase (MOGMAH)
   H2O + N-Methyl-2-oxoglutaramate ⇌ 2-Oxoglutarate + methylammonium  (cytosol)
   Genes: WP_002354954.1 or WP_002394247.1 or WP_002361263.1

Chloroalkane and chloroalkene degradation
1. 3-oxopropanoate synthase (MSAS), EC 4.1.1.-
   Acetaldehyde + CO2 → H+ + 3-oxopropanoate  (cytosol)
   Genes: WP_002355939.1

Unassigned
1. Oxaloacetate Decarboxylase (OAADC), EC 1.1.1.38, 1.1.1.40, 4.1.1.-, 4.1.1.3
   H+ + Oxaloacetate → CO2 + Pyruvate  (cytosol)
   Genes: HMPREF9497_RS07225 or HMPREF9497_RS07265 or HMPREF9497_RS07260 or HMPREF9497_RS07220 or (WP_002355778.1 or HMPREF9497_RS08215)
2. ATP:(R)-Glycerate 3-Phosphotransferase Ec:2.7.1.31 (r0339)
   ATP + D-glycerate → 3-Phospho-D-glycerate + ADP + H+  (cytosol)
   Genes: WP_025187733.1 or HMPREF9497_RS05540

Oxidative phosphorylation
1. Inorganic Diphosphatase (PPA), EC 3.6.1.1
   H2O + Diphosphate → H+ + 2 phosphate  (cytosol)
   Genes: HMPREF9497_RS10845 or WP_002394467.1

Lipoate metabolism
1. RE1944 (RE1944C), EC 2.3.1.65
   ATP + Lipoate ⇌ lipoyl-AMP(1-) + Diphosphate  (cytosol)
   Genes: HMPREF9497_RS13985 or HMPREF9497_RS05980

Taurine and hypotaurine metabolism
1. Hypotaurine:NAD+ Oxidoreductase (r0381)
   H2O + Hypotaurine + NAD+ ⇌ H+ + NADH + Taurine  (cytosol)
   Genes: WP_002354732.1
2. L-arginine:taurine amidinotransferase (TAUAT)
   L-arginine + Taurine ⇌ Ornithine + Taurocyamine  (cytosol)
   Genes: HMPREF9497_RS07155

CoA catabolism
1. ATP:Pantothenate 4-Phosphotransferase (r0679), EC 2.7.1.33
   N-[(R)-pantothenoyl]-L-cysteinate + ATP ⇌ N-((R)-4-Phosphopantothenoyl)-L-cysteine + ADP + H+  (cytosol)
   Genes: HMPREF9497_RS13075

Bile acid synthesis
1. Alcohol Dehydrogenase Bile Acid Biosynthesis (r0739)
   NAD+ + 5beta-cholestane-3alpha,7alpha,26-triol ⇌ H+ + NADH + 3alpha,7alpha-dihydroxy-5beta-cholestan-26-al  (cytosol)
   Genes: WP_002365378.1 or WP_002357501.1 or HMPREF9497_RS08200 or HMPREF9497_RS10955 or HMPREF9497_RS11865